blankName (saracardoso/Metabolic_Models): Beta oxidation of odd-chain fatty acids (mitochondrial)
Organism: Homo sapiens
38 reactions and 12 genes.

1. MAR03170, EC 1.3.8.7, 1.3.8.8, 1.3.8.9, 1.3.99.-
   FAD + heneicosanoyl-CoA -> (2E)-heneicosenoyl-CoA + FADH2  (mitochondria)
   Genes: ACADVL or ACADL or ACADM or ACAD9

2. MAR03171, EC 4.2.1.17
   (2E)-heneicosenoyl-CoA + H2O -> 3-hydroxyheneicosanoyl-CoA  (mitochondria)
   Genes: HADHA and EHHADH and ECHS1

3. MAR03172, EC 1.1.1.35, 1.1.1.211
   3-hydroxyheneicosanoyl-CoA + NAD+ -> 3-oxoheneicosanoyl-CoA + H+ + NADH  (mitochondria)
   Genes: HSD17B10 and HADHA and HADH

4. MAR03173, EC 2.3.1.16, 1.1.1.211
   3-oxoheneicosanoyl-CoA + CoA -> acetyl-CoA + nonadecanoyl-CoA  (mitochondria)
   Genes: HADHA and HADHB and ACAA2

5. MAR03174, EC 1.3.8.7, 1.3.8.8, 1.3.8.9, 1.3.99.-
   FAD + nonadecanoyl-CoA -> (2E)-nonadecenoyl-CoA + FADH2  (mitochondria)
   Genes: ACADVL or ACADL or ACADM or ACAD9

6. MAR03175, EC 4.2.1.17
   (2E)-nonadecenoyl-CoA + H2O -> 3-hydroxynonadecanoyl-CoA  (mitochondria)
   Genes: HADHA and EHHADH and ECHS1

7. MAR03176, EC 1.1.1.35, 1.1.1.211
   3-hydroxynonadecanoyl-CoA + NAD+ -> 3-oxononadecanoyl-CoA + H+ + NADH  (mitochondria)
   Genes: HSD17B10 and HADHA and HADH

8. MAR03177, EC 2.3.1.16, 1.1.1.211
   3-oxononadecanoyl-CoA + CoA -> acetyl-CoA + heptadecanoyl-CoA  (mitochondria)
   Genes: HADHA and HADHB and ACAA2

9. MAR03178, EC 1.3.8.7, 1.3.8.8, 1.3.8.9, 1.3.99.-
   FAD + heptadecanoyl-CoA -> (2E)-heptadecenoyl-CoA + FADH2  (mitochondria)
   Genes: ACADVL or ACADL or ACADM or ACAD9

10. MAR03179, EC 4.2.1.17
   (2E)-heptadecenoyl-CoA + H2O -> 3-hydroxyheptadecanoyl-CoA  (mitochondria)
   Genes: HADHA and EHHADH and ECHS1

11. MAR03180, EC 1.1.1.35, 1.1.1.211
   3-hydroxyheptadecanoyl-CoA + NAD+ -> 3-oxoheptadecanoyl-CoA + H+ + NADH  (mitochondria)
   Genes: HSD17B10 and HADHA and HADH

12. MAR03181, EC 2.3.1.16, 1.1.1.211
   3-oxoheptadecanoyl-CoA + CoA -> acetyl-CoA + pentadecanoyl-CoA  (mitochondria)
   Genes: HADHA and HADHB and ACAA2

13. MAR03182, EC 1.3.8.7, 1.3.8.8, 1.3.8.9, 1.3.99.-
   FAD + pentadecanoyl-CoA -> (2E)-pentadecenoyl-CoA + FADH2  (mitochondria)
   Genes: ACADVL or ACADL or ACADM or ACAD9

14. MAR03183, EC 4.2.1.17
   (2E)-pentadecenoyl-CoA + H2O -> 3-hydroxypentadecanoyl-CoA  (mitochondria)
   Genes: HADHA and EHHADH and ECHS1

15. MAR03184, EC 1.1.1.35, 1.1.1.211
   3-hydroxypentadecanoyl-CoA + NAD+ -> 3-oxopentadecanoyl-CoA + H+ + NADH  (mitochondria)
   Genes: HSD17B10 and HADHA and HADH

16. MAR03185, EC 2.3.1.16, 1.1.1.211
   3-oxopentadecanoyl-CoA + CoA -> acetyl-CoA + tridecanoyl-CoA  (mitochondria)
   Genes: HADHA and HADHB and ACAA2

17. MAR03186, EC 1.3.8.7, 1.3.8.8, 1.3.8.9, 1.3.99.-
   FAD + tridecanoyl-CoA -> (2E)-tridecenoyl-CoA + FADH2  (mitochondria)
   Genes: ACADVL or ACADL or ACADM or ACAD9

18. MAR03187, EC 4.2.1.17
   (2E)-tridecenoyl-CoA + H2O -> 3-hydroxytridecanoyl-CoA  (mitochondria)
   Genes: HADHA and EHHADH and ECHS1

19. MAR03188, EC 1.1.1.35, 1.1.1.211
   3-hydroxytridecanoyl-CoA + NAD+ -> 3-oxotridecanoyl-CoA + H+ + NADH  (mitochondria)
   Genes: HSD17B10 and HADHA and HADH

20. MAR03189, EC 2.3.1.16, 1.1.1.211
   3-oxotridecanoyl-CoA + CoA -> acetyl-CoA + undecanoyl-CoA  (mitochondria)
   Genes: HADHA and HADHB and ACAA2

21. MAR03190, EC 1.3.8.7, 1.3.99.-
   FAD + undecanoyl-CoA -> (2E)-undecenoyl-CoA + FADH2  (mitochondria)
   Genes: ACADM or ACAD9

22. MAR03191, EC 4.2.1.17
   (2E)-undecenoyl-CoA + H2O -> 3-hydroxyundecanoyl-CoA  (mitochondria)
   Genes: HADHA and EHHADH and ECHS1

23. MAR03192, EC 1.1.1.35, 1.1.1.211
   3-hydroxyundecanoyl-CoA + NAD+ -> 3-oxoundecanoyl-CoA + H+ + NADH  (mitochondria)
   Genes: HSD17B10 and HADHA and HADH

24. MAR03193, EC 2.3.1.16, 1.1.1.211
   3-oxoundecanoyl-CoA + CoA -> acetyl-CoA + nonanoyl-CoA  (mitochondria)
   Genes: HADHA and HADHB and ACAA2

25. MAR03194, EC 1.3.8.7, 1.3.99.-
   FAD + nonanoyl-CoA -> (2E)-nonenoyl-CoA + FADH2  (mitochondria)
   Genes: ACADM or ACAD9

26. MAR03195, EC 4.2.1.17
   (2E)-nonenoyl-CoA + H2O -> 3-hydroxynonanoyl-CoA  (mitochondria)
   Genes: HADHA and EHHADH and ECHS1

27. MAR03196, EC 1.1.1.35, 1.1.1.211
   3-hydroxynonanoyl-CoA + NAD+ -> 3-oxononanoyl-CoA + H+ + NADH  (mitochondria)
   Genes: HSD17B10 and HADHA and HADH

28. MAR03197, EC 2.3.1.16, 1.1.1.211
   3-oxononanoyl-CoA + CoA -> acetyl-CoA + heptanoyl-CoA  (mitochondria)
   Genes: HADHA and HADHB and ACAA2

29. MAR03198, EC 1.3.8.7, 1.3.99.-
   FAD + heptanoyl-CoA -> (2E)-heptenoyl-CoA + FADH2  (mitochondria)
   Genes: ACADM or ACAD9

30. MAR03199, EC 4.2.1.17
   (2E)-heptenoyl-CoA + H2O -> 3-hydroxyheptanoyl-CoA  (mitochondria)
   Genes: HADHA and EHHADH and ECHS1

31. MAR03200, EC 1.1.1.35, 1.1.1.211
   3-hydroxyheptanoyl-CoA + NAD+ -> 3-oxoheptanoyl-CoA + H+ + NADH  (mitochondria)
   Genes: HSD17B10 and HADHA and HADH

32. MAR03201, EC 2.3.1.16, 1.1.1.211
   3-oxoheptanoyl-CoA + CoA -> acetyl-CoA + pentanoyl-CoA  (mitochondria)
   Genes: HADHA and HADHB and ACAA2

33. MAR03202, EC 1.3.8.5
   FAD + pentanoyl-CoA -> (2E)-pentenoyl-CoA + FADH2  (mitochondria)
   Genes: ACADSB

34. MAR03203, EC 4.2.1.17
   (2E)-pentenoyl-CoA + H2O -> 3-hydroxypentanoyl-CoA  (mitochondria)
   Genes: HADHA and EHHADH and ECHS1

35. MAR03204, EC 1.1.1.35, 1.1.1.211
   3-hydroxypentanoyl-CoA + NAD+ -> 3-oxopentanoyl-CoA + H+ + NADH  (mitochondria)
   Genes: HSD17B10 and HADHA and HADH

36. MAR03205, EC 2.3.1.16, 1.1.1.211
   3-oxopentanoyl-CoA + CoA -> acetyl-CoA + propanoyl-CoA  (mitochondria)
   Genes: HADHA and HADHB and ACAA2
   KEGG R00927

37. MAR03396
   (10Z)-heptadecenoyl-CoA + 7 CoA + 6 FAD + 7 H2O + 7 NAD+ -> 7 acetyl-CoA + 6 FADH2 + 7 H+ + 7 NADH + propanoyl-CoA  (mitochondria) Closed in the default model.

38. MAR03397
   9-heptadecenoyl-CoA + 7 CoA + 6 FAD + 7 H2O + 7 NAD+ -> 7 acetyl-CoA + 6 FADH2 + 7 H+ + 7 NADH + propanoyl-CoA  (mitochondria) Closed in the default model.

Genes: ACADVL, ACADL, ACADM, ACAD9, HADHA, EHHADH, ECHS1, HSD17B10, HADH, HADHB, ACAA2, ACADSB